Model Exported from COBRA Toolbox (hongzhonglu/yeast_GEM_multi_omics_analysis): Transport [c, v]
Organism: Saccharomyces cerevisiae S288C
40 reactions and 14 genes.

- ATP + glutathione + H2O -> ADP + glutathione + H+ + phosphate in the cytoplasm. reduced glutathione via ABC system, encoded by YCF1.
- glutathione (s_0750) <-> glutathione (s_0753) in the cytoplasm. glutathione transport, encoded by YCF1 or BPT1.
- glycogen (s_0773) -> glycogen (s_0774) in the cytoplasm. glycogen vacuolar 'transport' via autophagy, no gene assigned.
- H+ (s_0802) + L-arginine (s_0965) -> H+ (s_0794) + L-arginine (s_0968) in the cytoplasm. L-arganine transport, encoded by YPQ1 or VBA2.
- H+ (s_0802) + L-asparagine (s_0969) -> H+ (s_0794) + L-asparagine (s_0972) in the cytoplasm. L-asparagine transport, encoded by AVT1.
- H+ (s_0802) + L-aspartate (s_0977) -> H+ (s_0794) + L-aspartate (s_0973) in the cytoplasm. L-aspartate transport, encoded by AVT6.
- H+ (s_0802) + L-cystine (s_0985) -> H+ (s_0794) + L-cystine (s_0984) in the cytoplasm. L-cystine transport, encoded by ERS1.
- H+ (s_0802) + L-glutamate (s_0996) -> H+ (s_0794) + L-glutamate (s_0991) in the cytoplasm. L-glutamate transport, encoded by AVT6.
- H+ (s_0802) + L-glutamine (s_0999) -> H+ (s_0794) + L-glutamine (s_1002) in the cytoplasm. L-glutamine transport, encoded by AVT1.
- H+ (s_0802) + L-histidine (s_1006) -> H+ (s_0794) + L-histidine (s_1009) in the cytoplasm. L-histidine transport, vacuolar, encoded by YPQ1 or VBA2 or VBA3 or VBA1.
- H+ (s_0802) + L-isoleucine (s_1016) -> H+ (s_0794) + L-isoleucine (s_1019) in the cytoplasm. L-isoleucine transport, encoded by AVT1.
- H+ (s_0802) + L-leucine (s_1021) -> H+ (s_0794) + L-leucine (s_1024) in the cytoplasm. L-leucine transport, vacuoluar, encoded by AVT1.
- H+ (s_0802) + L-lysine (s_1025) -> H+ (s_0794) + L-lysine (s_1028) in the cytoplasm. L-lysine transport, encoded by YPQ1 or VBA2 or VBA3 or VBA1.
- H+ (s_0802) + L-tyrosine (s_1051) -> H+ (s_0794) + L-tyrosine (s_1055) in the cytoplasm. L-tyrosine transport, encoded by VBA2 or AVT1.
- H+ (s_0802) + putrescine (s_1389) <-> H+ (s_0794) + putrescine (s_1391) in the cytoplasm. putrescine transport, encoded by TPO1 or TPO4.
- H+ (s_0802) + spermidine (s_1439) <-> H+ (s_0794) + spermidine (s_1441) in the cytoplasm. spermidine transport, encoded by TPO1 or TPO4.
- H+ (s_0802) + spermine (s_1442) <-> H+ (s_0794) + spermine (s_1444) in the cytoplasm. spermine transport, encoded by TPO2 or TPO1 or TPO4 or TPO3.
- H+ (s_0794) <-> H+ (s_0802) in the cytoplasm. H+ diffusion, no gene assigned.
- trehalose (s_1520) <-> trehalose (s_1522) in the cytoplasm. trehalose vacuolar transport, no gene assigned.
- H2O (s_0803) <-> H2O (s_0810) in the cytoplasm. water diffusion, no gene assigned.
- H2O + Ca(2+) + ATP -> H+ + phosphate + Ca(2+) + ADP in the cytoplasm. Calcium-transporting ATPase 2 (EC 3.6.3.8) (Vacuolar Ca(2+)-ATPase), encoded by PMC1. added after new annotation (PR #142)
- H+ (s_0794) + Ala-Glu (s_4038) <-> H+ (s_0802) + Ala-Glu (s_4039) in the cytoplasm. L-alanyl-L-glutamate transport in via proton symport, no gene assigned.
- H+ (s_0794) + Ala-Thr (s_4041) <-> H+ (s_0802) + Ala-Thr (s_4042) in the cytoplasm. Ala-Thr transport via proton symport, no gene assigned. added after the Biolog update (PR #149); Ala-Thr_N Source
- H+ (s_0794) + Gly-Met (s_4086) <-> H+ (s_0802) + Gly-Met (s_4087) in the cytoplasm. Gly-Met transport via proton symport, no gene assigned.
- H+ (s_0794) + Gly-Gln (s_4057) <-> H+ (s_0802) + Gly-Gln (s_4058) in the cytoplasm. Gly-Gln transport via proton symport, no gene assigned.
- H+ (s_0794) + Ala-Gln (s_4035) <-> H+ (s_0802) + Ala-Gln (s_4036) in the cytoplasm. Ala-Gln transport via proton symport, no gene assigned.
- H+ (s_0794) + Ala-His (s_4051) <-> H+ (s_0802) + Ala-His (s_4052) in the cytoplasm. Ala-His transport via proton symport, no gene assigned.
- H+ (s_0794) + Ala-Asp (s_4120) <-> H+ (s_0802) + Ala-Asp (s_4121) in the cytoplasm. ala-L-asp-L transport via proton symport, no gene assigned.
- H+ (s_0794) + Gly-Glu (s_4060) <-> H+ (s_0802) + Gly-Glu (s_4061) in the cytoplasm. Gly-Glu transport via proton symport (cytosol to vacuole), no gene assigned. added after the Biolog update (PR #149); Gly-Glu_N Source
- L-methionine (s_1029) <-> L-methionine (s_3758) in the cytoplasm. L-methionine transport, vacuoluar, no gene assigned. added after the Biolog update (PR #149); L-methionine_N Source
- L-threonine (s_1045) <-> L-threonine (s_4043) in the cytoplasm. L-threonine transport, vacuoluar, no gene assigned. added after the Biolog update (PR #149); L-threonine_N Source
- H+ (s_0794) + Met-Ala (s_4144) <-> H+ (s_0802) + Met-Ala (s_3757) in the cytoplasm. Met-Ala transport via proton symport (cytosol to vacuole), no gene assigned. added after the Biolog update (PR #149); Met-Ala_N Source
- H+ (s_0794) + Ala-Leu (s_4169) <-> H+ (s_0802) + Ala-Leu (s_3840) in the cytoplasm. Ala-Leu transport via proton symport (cytosol to vacuole), no gene assigned. added after the Biolog update (PR #149); Ala-Leu_N Source
- H+ (s_0794) + Ala-Gly (s_4171) <-> H+ (s_0802) + Ala-Gly (s_3838) in the cytoplasm. L-alanylglycine transport via proton antiport, no gene assigned.
- H+ (s_0794) + Gly-Asn (s_4054) <-> H+ (s_0802) + Gly-Asn (s_4055) in the cytoplasm. Gly-Asn transport via proton symport, no gene assigned. added after the Biolog update (PR #149); Gly-Asn_N Source
- H+ (s_0794) + L-alanine (s_0955) <-> H+ (s_0802) + L-alanine (s_3759) in the cytoplasm. L-alanine transport in via proton symport, no gene assigned.
- H+ (s_0794) + L-glycine (s_1003) <-> H+ (s_0802) + L-glycine (s_3839) in the cytoplasm. Glycine transport (vacuole), no gene assigned.
- ATP (s_0434) + ADP (s_3883) <-> ADP (s_0394) + ATP (s_3881) in the cytoplasm. ATP transport, no gene assigned.
- D-mannose 6-phosphate (s_0574) <-> D-mannose 6-phosphate (s_3898) in the cytoplasm. D-mannose 6-phosphate transport, no gene assigned.
- H+ (s_0802) + polyphosphate (s_4290) <-> H+ (s_0794) + polyphosphate (s_4018) in the cytoplasm. polyphosphate transport, v-c, no gene assigned. Volatile esters and polyphosphate curation (PR #337)